Reactions with no subsystem in Escherichia coli (genome 562.17358) (part 2 of 4)
Subsystem of BiGGr 562_17358, a genome-scale metabolic model of Escherichia coli (genome 562.17358). It holds 578 reactions and 250 genes.

- sn-glycerol 3-phosphate(2-) + Octadecanoyl-phosphate (n-C18:0) → 1-stearoyl-sn-glycero-3-phosphate(2-) + hydron + phosphate in the cytosol. Acyl-phosphate:glycerol-3-phosphate acyltransferase (C18:0), encoded by EEFDBINF_03780.
- hydron + NADPH(4-) + Trans-octadec-2-enoyl-[acyl-carrier protein] → NADP(3-) + Octadecanoyl-ACP (n-C18:0ACP) in the cytosol. Enoyl-[acyl-carrier-protein] reductase (NADPH) (n-C18:0), encoded by EEFDBINF_01751.
- 3-Oxohexadecanoyl-[acyl-carrier protein] + hydron + NADPH(4-) ⇌ R-3-hydroxypalmitoyl-[acyl-carrier protein] + NADP(3-) in the cytosol. 3-oxoacyl-[acyl-carrier-protein] reductase (n-C16:0), encoded by EEFDBINF_01265.
- R-3-hydroxypalmitoyl-[acyl-carrier protein] → H2O + Trans-Hexadec-2-enoyl-[acyl-carrier protein] in the cytosol. 3-hydroxyacyl-[acyl-carrier-protein] dehydratase (n-C16:0), encoded by EEFDBINF_01015 or EEFDBINF_00177.
- hydron + NADPH(4-) + Trans-Hexadec-2-enoyl-[acyl-carrier protein] → NADP(3-) + Palmitoyl-ACP (n-C16:0ACP) in the cytosol. Enoyl-[acyl-carrier-protein] reductase (NADPH) (n-C16:0), encoded by EEFDBINF_01751.
- hydron + Malonyl-[acyl-carrier protein] + Palmitoyl-ACP (n-C16:0ACP) → 3-Oxooctadecanoyl-[acyl-carrier protein] + Acyl carrier protein + CO2 in the cytosol. 3-oxoacyl-[acyl-carrier-protein] synthase (n-C18:0), encoded by EEFDBINF_01267 or EEFDBINF_02863.
- 3-Oxooctadecanoyl-[acyl-carrier protein] + hydron + NADPH(4-) ⇌ (R)-3-Hydroxyoctadecanoyl-[acyl-carrier protein] + NADP(3-) in the cytosol. 3-oxoacyl-[acyl-carrier-protein] reductase (n-C18:0), encoded by EEFDBINF_01265.
- (R)-3-Hydroxyoctadecanoyl-[acyl-carrier protein] → H2O + Trans-octadec-2-enoyl-[acyl-carrier protein] in the cytosol. 3-hydroxyacyl-[acyl-carrier-protein] dehydratase (n-C18:0), encoded by EEFDBINF_01015 or EEFDBINF_00177.
- 0.000223 (6R)-10-formyltetrahydrofolate(2-) [cytosol] + 2.6e-05 di-mu-sulfido-diiron(2+) [cytosol] + 0.000223 3-(all-trans-octaprenyl)benzene-1,2-diol [cytosol] + 0.00026 tetra-mu3-sulfido-tetrairon(2+) [cytosol] + 0.513689 L-alanine [cytosol] + 0.000223 (S)-S-adenosyl-L-methionine [cytosol] + 0.295792 L-argininium(1+) [cytosol] + 0.241055 L-asparagine [cytosol] + 0.241055 L-aspartate(1-) [cytosol] + 75.5522 ATP(4-) [cytosol] + 2e-06 biotinate [cytosol] + 0.005205 calcium(2+) [cytosol] + 0.005205 chloride [cytosol] + 0.000576 coenzyme A(4-) [cytosol] + 2.5e-05 cobalt(2+) [cytosol] + 0.133508 CTP(4-) [cytosol] + 0.000709 copper(2+) [cytosol] + 0.09158 L-cysteine zwitterion [cytosol] + 0.026166 dATP(4-) [cytosol] + 0.027017 dCTP(4-) [cytosol] + 0.027017 dGTP(4-) [cytosol] + 0.026166 dTTP(4-) [cytosol] + 0.000223 FAD [cytosol] + 0.006715 iron(2+) [cytosol] + 0.007808 iron(3+) [cytosol] + 0.26316 L-glutamine [cytosol] + 0.26316 L-glutamate(1-) [cytosol] + 0.612638 glycine [cytosol] + 0.215096 GTP(4-) [cytosol] + 70.0288 H2O [cytosol] + 0.094738 L-histidine zwitterion [cytosol] + 0.290529 L-isoleucine zwitterion [cytosol] + 0.195193 potassium(1+) [cytosol] + 0.019456 (KDO)2-lipid IVA(6-) [extracellular space] + 0.450531 L-leucine zwitterion [cytosol] + 0.343161 L-lysinium(1+) [cytosol] + 0.153686 L-methionine [cytosol] + 0.008675 magnesium(2+) [cytosol] + 0.000223 (6R)-5,10-methylenetetrahydrofolate(2-) [cytosol] + 0.000691 manganese(2+) [cytosol] + 7e-06 molybdate [cytosol] + 0.013894 Two disacharide linked murein units, pentapeptide crosslinked tetrapeptide (A2pm->D-ala) (middle of chain) [periplasm] + 0.001831 NAD(1-) [cytosol] + 0.000447 NADP(3-) [cytosol] + 0.013013 ammonium [cytosol] + 0.000323 nickel(2+) [cytosol] + 0.063814 1,2-dihexadecanoyl-sn-glycero-3-phosphoethanolamine zwitterion [periplasm] + 0.075214 Phosphatidylethanolamine (dihexadec-9enoyl, n-C16:1) [periplasm] + 0.185265 L-phenylalanine zwitterion [cytosol] + 0.000223 ferroheme b(2-) [cytosol] + 0.221055 L-proline [cytosol] + 0.000223 pyridoxal 5'-phosphate(2-) [cytosol] + 0.000223 riboflavin [cytosol] + 0.215792 L-serine [cytosol] + 0.000223 siroheme(8-) [cytosol] + 0.004338 sulfate [cytosol] + 9.8e-05 succinyl-CoA(5-) [cytosol] + 0.000223 (6S)-5,6,7,8-tetrahydrofolate(2-) [cytosol] + 0.000223 thiamine(1+) diphosphate(3-) [cytosol] + 0.253687 L-threonine zwitterion [cytosol] + 0.056843 L-tryptophan zwitterion [cytosol] + 0.137896 L-tyrosine [cytosol] + 5.5e-05 ditrans,polycis-undecaprenyl diphosphate(3-) [cytosol] + 0.144104 UTP(4-) [cytosol] + 0.423162 L-valine zwitterion [cytosol] + 0.000341 zinc(2+) [cytosol] → 75.3772 ADP(3-) [cytosol] + 75.3772 hydron [cytosol] + 75.3732 phosphate [cytosol] + 0.773903 diphosphate(3-) [cytosol]. Biomass reaction, no gene assigned.
- hydron + Phosphatidylserine (dihexadecanoyl, n-C16:0) → CO2 + 1,2-dihexadecanoyl-sn-glycero-3-phosphoethanolamine zwitterion in the cytosol. Phosphatidylserine decarboxylase (n-C16:0), encoded by EEFDBINF_05073.
- hydron + Phosphatidylserine (dihexadec-9-enoyl, n-C16:1) → CO2 + Phosphatidylethanolamine (dihexadec-9enoyl, n-C16:1) in the cytosol. Phosphatidylserine decarboxylase (n-C16:1), encoded by EEFDBINF_05073.
- 2 (S)-S-adenosyl-L-methionine + Phosphatidylethanolamine (dihexadec-9enoyl, n-C16:1) → 2 S-adenosyl-L-homocysteine zwitterion + Cyclopropane phosphatidylethanolamine (dihexadec-9,10-cyclo-anoyl, n-C16:0 cyclo) + 2 hydron in the cytosol. Cyclopropane fatty acid synthase (Phosphatidylethanolamine, n-C16:0), encoded by EEFDBINF_01953.
- hydron + Phosphatidylserine (dioctadecanoyl, n-C18:0) → CO2 + 1,2-distearoylphosphatidylethanolamine zwitterion in the cytosol. Phosphatidylserine decarboxylase (n-C18:0), encoded by EEFDBINF_05073.
- FAD + hydron + NADPH(4-) → FADH2(2-) + NADP(3-) in the cytosol. FAD reductase, encoded by EEFDBINF_03365 and EEFDBINF_03364.
- FADH2(2-) + 2 Fe-enterobactin → 2 enterobactin + FAD + 2 iron(2+) + 2 hydron in the cytosol. Fe-enterobactin reduction (Fe(III)-unloading), no gene assigned.
- ATP(4-) + FADH2(2-) + 2 iron(2+) + H2O + SufBCD scaffold complex + 2 SufSE with bound sulfur → ADP(3-) + FAD + 7 hydron + phosphate + SufBCD with bound [2Fe-2S] cluster + 2 SufSE sulfur acceptor complex in the cytosol. SUF [2Fe-2S] Synthesis, encoded by EEFDBINF_01971 and EEFDBINF_01974 and EEFDBINF_01972 and EEFDBINF_01973 and EEFDBINF_01970.
- 4 hydron + SufBCD with bound [2Fe-2S] cluster → di-mu-sulfido-diiron(2+) + SufBCD scaffold complex in the cytosol. SUF [2Fe-2S] Transfer, encoded by EEFDBINF_01973 and EEFDBINF_01972 and EEFDBINF_01975 and EEFDBINF_01974.
- di-mu-sulfido-diiron(2+) + (S)-S-adenosyl-L-methionine + (4R,5S)-dethiobiotin(1-) → [2Fe-1S] desulfurated iron-sulfur cluster + biotinate + 5'-deoxyadenosine + hydron + L-methionine in the cytosol. Biotin synthase, encoded by EEFDBINF_00836.
- [2Fe-1S] desulfurated iron-sulfur cluster + ATP(4-) + H2O + SufBCD scaffold complex + SufSE with bound sulfur → ADP(3-) + 5 hydron + phosphate + SufBCD with bound [2Fe-2S] cluster + SufSE sulfur acceptor complex in the cytosol. SUF [2Fe-2S] regeneration, encoded by EEFDBINF_01971 and EEFDBINF_01970 and EEFDBINF_01973 and EEFDBINF_01972 and EEFDBINF_01974.
- ATP(4-) + FADH2(2-) + 2 iron(2+) + H2O + SufBCD with bound [2Fe-2S] cluster + 2 SufSE with bound sulfur → ADP(3-) + FAD + 7 hydron + phosphate + SufBCD with two bound [2Fe-2S] clusters + 2 SufSE sulfur acceptor complex in the cytosol. SUF [2Fe-2S] Synthesis II, encoded by EEFDBINF_01971 and EEFDBINF_01974 and EEFDBINF_01972 and EEFDBINF_01973 and EEFDBINF_01970.
- FADH2(2-) + 2 hydron + SufBCD with two bound [2Fe-2S] clusters → FAD + SufBCD with bound [4Fe-4S] cluster in the cytosol. SUF [4Fe-4S] Reduction, encoded by EEFDBINF_01973 and EEFDBINF_01972 and EEFDBINF_01974.
- 4 hydron + SufBCD with bound [4Fe-4S] cluster → tetra-mu3-sulfido-tetrairon(2+) + SufBCD scaffold complex in the cytosol. SUF [4Fe-4S] Transfer, encoded by EEFDBINF_01973 and EEFDBINF_01972 and EEFDBINF_01975 and EEFDBINF_01974.
- tetra-mu3-sulfido-tetrairon(2+) + 2 (S)-S-adenosyl-L-methionine + hydron + NAD(1-) + Octanoate (protein bound) → di-mu-sulfido-diiron(2+) + 2 5'-deoxyadenosine + 2 iron(2+) + Lipoate (protein bound) + 2 L-methionine + NADH(2-) in the cytosol. Lipoate synthase, encoded by EEFDBINF_00655.
- FADH2(2-) + 2 iron(2+) + 2 IscS with bound sulfur + IscU scaffold protein → FAD + 6 hydron + 2 IscS sulfur acceptor protein + IscU with bound [2Fe-2S] cluster in the cytosol. ISC [2Fe-2S] Synthesis, encoded by EEFDBINF_03121 and EEFDBINF_03120.
- L-cysteine zwitterion + IscS sulfur acceptor protein → L-alanine + IscS with bound sulfur in the cytosol. ISC Cysteine desulfuration, encoded by EEFDBINF_03121.
- IscS with bound sulfur + MoaD Protein with bound AMP + NADH(2-) → adenosine 5'-monophosphate(2-) + IscS sulfur acceptor protein + MoaD Protein with thiocarboxylate + NAD(1-) in the cytosol. MoaD sulfuration (nadh, assumed), encoded by EEFDBINF_00845 and EEFDBINF_03121.
- Cyclic pyranopterin monophosphate + copper(2+) + 2 MoaD Protein with thiocarboxylate → 5 hydron + 2 MoaD Protein with carboxylate + Molybdopterin in the cytosol. Molybdopterin synthase, encoded by EEFDBINF_00846 and EEFDBINF_00845.
- ATP(4-) + hydron + MoaD Protein with carboxylate → MoaD Protein with bound AMP + diphosphate(3-) in the cytosol. Molybdopterin synthase sulfurylase, encoded by EEFDBINF_00887.
- ATP(4-) + hydron + Molybdopterin → Adenylated molybdopterin + diphosphate(3-) in the cytosol. Molybdopterin adenylyltransferase, encoded by EEFDBINF_00008.
- Molybdenum cofactor + Adenylated molybdopterin → adenosine 5'-monophosphate(2-) + Bis-molybdenum cofactor + copper(2+) in the cytosol. Bis-molybdenum cofactor synthase, encoded by EEFDBINF_00888.
- Bis-molybdenum cofactor + GTP(4-) + hydron → Bis-molybdopterin mono-guanine dinucleotide + diphosphate(3-) in the cytosol. Bis-molybdopterin guanine dinucleotide synthase (single GDP), encoded by EEFDBINF_04619 or (EEFDBINF_04619 and EEFDBINF_04618).
- Bis-molybdopterin mono-guanine dinucleotide + GTP(4-) + hydron → Bis-molybdopterin guanine dinucleotide + diphosphate(3-) in the cytosol. Bis-molybdopterin guanine dinucleotide synthase, encoded by (EEFDBINF_04619 and EEFDBINF_04618) or EEFDBINF_04619.
- Adenylated molybdopterin + Tungsten binding cofactor → adenosine 5'-monophosphate(2-) + Tungsten bispterin cofactor + copper(2+) in the cytosol. Tungsten bispterin cofactor synthase, encoded by EEFDBINF_00888.
- Tungsten bispterin cofactor + GTP(4-) + hydron → Tungsten bispterin cofactor mono-guanine dinucleotide + diphosphate(3-) in the cytosol. Tungsten bispterin guanine dinucleotide synthase (single GDP), encoded by (EEFDBINF_04619 and EEFDBINF_04618) or EEFDBINF_04619.
- Tungsten bispterin cofactor mono-guanine dinucleotide + GTP(4-) + hydron → Tungsten bispterin cofactor guanine dinucleotide + diphosphate(3-) in the cytosol. Tungsten bispterin guanine dinucleotide synthase, encoded by (EEFDBINF_04619 and EEFDBINF_04618) or EEFDBINF_04619.
- 2 hydron + Adenylated molybdopterin + tungstate → adenosine 5'-monophosphate(2-) + copper(2+) + H2O + Tungsten binding cofactor in the cytosol. Tungsten pterin cofactor synthase, encoded by EEFDBINF_00888.
- 2 hydron + molybdate + Adenylated molybdopterin → adenosine 5'-monophosphate(2-) + copper(2+) + H2O + Molybdenum cofactor in the cytosol. Molybdenum cofactor synthase, encoded by EEFDBINF_00888.
- GTP(4-) + hydron + Molybdenum cofactor → Molybdopterin guanine dinucleotide + diphosphate(3-) in the cytosol. Molybdopterin guanine dinucleotide synthase, encoded by (EEFDBINF_04619 and EEFDBINF_04618) or EEFDBINF_04619.
- CTP(4-) + hydron + Molybdenum cofactor → Molybdopterin cytosine dinucleotide + diphosphate(3-) in the cytosol. Molybdopterin cytidine dinucleotide synthase, encoded by EEFDBINF_03517.
- hydron + NADH(2-) + Trans-Tetradec-2-enoyl-[acyl-carrier protein] → Myristoyl-ACP (n-C14:0ACP) + NAD(1-) in the cytosol. Enoyl-[acyl-carrier-protein] reductase (NADH) (n-C14:0), encoded by EEFDBINF_01751.
- KDO(2)-lipid IV(A) with palmitoleoyl + Myristoyl-ACP (n-C14:0ACP) → Acyl carrier protein + Cold adapted KDO(2)-lipid (A) in the cytosol. Endotoxin Synthesis (myristoyl transferase), encoded by EEFDBINF_02261.
- sn-glycerol 3-phosphate(2-) + Myristoyl-ACP (n-C14:0ACP) → 1-tetradecanoyl-sn-glycerol 3-phosphate + Acyl carrier protein in the cytosol. Glycerol-3-phosphate acyltransferase (C14:0), encoded by EEFDBINF_01266 and EEFDBINF_04884.
- 1-tetradecanoyl-sn-glycerol 3-phosphate + Myristoyl-ACP (n-C14:0ACP) → Acyl carrier protein + 1,2-dimyrsitoylphosphatidate(2-) in the cytosol. 1-tetradecanoyl-sn-glycerol 3-phosphate O-acyltransferase (n-C14:0), encoded by EEFDBINF_03742.
- hydron + Malonyl-[acyl-carrier protein] + Myristoyl-ACP (n-C14:0ACP) → 3-Oxohexadecanoyl-[acyl-carrier protein] + Acyl carrier protein + CO2 in the cytosol. 3-oxoacyl-[acyl-carrier-protein] synthase (n-C16:0), encoded by EEFDBINF_02863 or EEFDBINF_01267.
- H2O + Myristoyl-ACP (n-C14:0ACP) → Acyl carrier protein + hydron + tetradecanoate in the cytosol. Fatty-acyl-ACP hydrolase, encoded by EEFDBINF_00430.
- hydron + NADPH(4-) + Trans-3-cis-9-palmitoleoyl-[acyl-carrier protein] → Cis-hexadec-9-enoyl-[acyl-carrier protein] (n-C16:1) + NADP(3-) in the cytosol. Enoyl-[acyl-carrier-protein] reductase (NADPH) (n-C16:1), encoded by EEFDBINF_01751.
- sn-glycerol 3-phosphate(2-) + Cis-hexadec-9-enoyl-[acyl-carrier protein] (n-C16:1) → 1-hexadec-9-enoyl-sn-glycerol 3-phosphate + Acyl carrier protein in the cytosol. Glycerol-3-phosphate acyltransferase (C16:1), encoded by EEFDBINF_01266 and EEFDBINF_04884.
- 1-hexadec-9-enoyl-sn-glycerol 3-phosphate + Cis-hexadec-9-enoyl-[acyl-carrier protein] (n-C16:1) → Acyl carrier protein + 1,2-dihexadec-9-enoyl-sn-glycerol 3-phosphate in the cytosol. 1-hexadec-7-enoyl-sn-glycerol 3-phosphate O-acyltransferase (n-C16:1), encoded by EEFDBINF_03742.
- H2O + Cis-hexadec-9-enoyl-[acyl-carrier protein] (n-C16:1) → Acyl carrier protein + hydron + palmitoleate in the cytosol. Fatty-acyl-ACP hydrolase, encoded by EEFDBINF_00430.
- Dodecanoyl-ACP (n-C12:0ACP) + hydron + Malonyl-[acyl-carrier protein] → 3-Oxotetradecanoyl-[acyl-carrier protein] + Acyl carrier protein + CO2 in the cytosol. 3-oxoacyl-[acyl-carrier-protein] synthase (n-C14:0), encoded by EEFDBINF_02863 or EEFDBINF_01267.
- hydron + NADPH(4-) + Trans-Dec-2-enoyl-[acyl-carrier protein] → Decanoyl-ACP (n-C10:0ACP) + NADP(3-) in the cytosol. Enoyl-[acyl-carrier-protein] reductase (NADPH) (n-C10:0), encoded by EEFDBINF_01751.
- Decanoyl-ACP (n-C10:0ACP) + H2O → Acyl carrier protein + decanoate + hydron in the cytosol. Fatty-acyl-ACP hydrolase, encoded by EEFDBINF_00430.
- hydron + NADH(2-) + Trans-3-cis-5-dodecenoyl-[acyl-carrier protein] → Cis-dodec-5-enoyl-[acyl-carrier protein] (n-C12:1) + NAD(1-) in the cytosol. Enoyl-[acyl-carrier-protein] reductase (NADH) (n-C12:1), encoded by EEFDBINF_01751.
- precorrin-2(7-) + NAD(1-) → hydron + NADH(2-) + Sirohydrochlorin in the cytosol. Sirohydrochlorin dehydrogenase (NAD), encoded by EEFDBINF_04082.
- hydron + Phosphatidylserine (ditetradec-7-enoyl, n-C14:1) → CO2 + Phosphatidylethanolamine (ditetradec-7-enoyl, n-C14:1) in the cytosol. Phosphatidylserine decarboxylase (n-C14:1), encoded by EEFDBINF_05073.
- hydron + NADH(2-) + Trans-Dec-2-enoyl-[acyl-carrier protein] → Decanoyl-ACP (n-C10:0ACP) + NAD(1-) in the cytosol. Enoyl-[acyl-carrier-protein] reductase (NADH) (n-C10:0), encoded by EEFDBINF_01751.
- 5-amino-1-(5-phospho-D-ribosyl)imidazole + H2O + NAD(1-) → 4-amino-2-methyl-5-phosphonatooxymethylpyrimidine(2-) + 2 formate + 3 hydron + NADH(2-) in the cytosol. 4-amino-2-methyl-5-phosphomethylpyrimidine synthetase, encoded by EEFDBINF_04768.
- hydron + NADH(2-) + Trans-Dodec-2-enoyl-[acyl-carrier protein] → Dodecanoyl-ACP (n-C12:0ACP) + NAD(1-) in the cytosol. Enoyl-[acyl-carrier-protein] reductase (NADH) (n-C12:0), encoded by EEFDBINF_01751.
- Dodecanoyl-ACP (n-C12:0ACP) + sn-glycerol 3-phosphate(2-) → 1-lauroyl-sn-glycerol 3-phosphate(2-) + Acyl carrier protein in the cytosol. Glycerol-3-phosphate acyltransferase (C12:0), encoded by EEFDBINF_01266 and EEFDBINF_04884.
- Dodecanoyl-ACP (n-C12:0ACP) + H2O → Acyl carrier protein + dodecanoate + hydron in the cytosol. Fatty-acyl-ACP hydrolase, encoded by EEFDBINF_00430.
- 2-Acyl-sn-glycero-3-phosphoethanolamine (n-C12:0) + ATP(4-) + dodecanoate → adenosine 5'-monophosphate(2-) + Phosphatidylethanolamine (didodecanoyl, n-C12:0) + diphosphate(3-) in the cytosol. 2-acyl-glycerophospho-ethanolamine acyltransferase (n-C12:0), encoded by EEFDBINF_03444.
- 2-Acyl-sn-glycero-3-phosphoglycerol (n-C12:0) + ATP(4-) + dodecanoate → adenosine 5'-monophosphate(2-) + Phosphatidylglycerol (didodecanoyl, n-C12:0) + diphosphate(3-) in the cytosol. 2-acyl-glycerophospho-glycerol acyltransferase (n-C12:0), encoded by EEFDBINF_03444.
- hydron + NADH(2-) + Trans-Hexadec-2-enoyl-[acyl-carrier protein] → NAD(1-) + Palmitoyl-ACP (n-C16:0ACP) in the cytosol. Enoyl-[acyl-carrier-protein] reductase (NADH) (n-C16:0), encoded by EEFDBINF_01751.
- H2O + Palmitoyl-ACP (n-C16:0ACP) → Acyl carrier protein + hydron + hexadecanoate in the cytosol. Fatty-acyl-ACP hydrolase, encoded by EEFDBINF_00430.
- hydron + NADPH(4-) + Trans-Tetradec-2-enoyl-[acyl-carrier protein] → Myristoyl-ACP (n-C14:0ACP) + NADP(3-) in the cytosol. Enoyl-[acyl-carrier-protein] reductase (NADPH) (n-C14:0), encoded by EEFDBINF_01751.
- hydron + Myristoyl-ACP (n-C14:0ACP) + phosphate → Acyl carrier protein + Tetradecanoyl-phosphate (n-C14:0) in the cytosol. Acyl-(acyl carrier protein):phosphate acyltransferase (C14:0), encoded by EEFDBINF_01266 and EEFDBINF_01262.
- sn-glycerol 3-phosphate(2-) + Tetradecanoyl-phosphate (n-C14:0) → 1-tetradecanoyl-sn-glycerol 3-phosphate + hydron + phosphate in the cytosol. Acyl-phosphate:glycerol-3-phosphate acyltransferase (C14:0), encoded by EEFDBINF_03780.
- hydron + Phosphatidylserine (didodecanoyl, n-C12:0) → CO2 + Phosphatidylethanolamine (didodecanoyl, n-C12:0) in the cytosol. Phosphatidylserine decarboxylase (n-C12:0), encoded by EEFDBINF_05073.
- But-2-enoyl-[acyl-carrier protein] + hydron + NADH(2-) → Butyryl-ACP (n-C4:0ACP) + NAD(1-) in the cytosol. Enoyl-[acyl-carrier-protein] reductase (NADH) (n-C4:0), encoded by EEFDBINF_01751.
- hydron + NADH(2-) + 4-oxobutanoate ⇌ Gamma-hydroxybutyrate + NAD(1-) in the cytosol. Gamma-hydroxybutyrate dehydrogenase (NADH), encoded by EEFDBINF_04645.
- glyceraldehyde 3-phosphate(2-) + NAD(1-) + phosphate ⇌ 3-phosphonato-D-glyceroyl phosphate(4-) + hydron + NADH(2-) in the cytosol. glyceraldehyde-3-phosphate dehydrogenase, encoded by EEFDBINF_01654.
- hydron + Phosphatidylserine (dioctadec-11-enoyl, n-C18:1) → CO2 + Phosphatidylethanolamine (dioctadec-11-enoyl, n-C18:1) in the cytosol. Phosphatidylserine decarboxylase (n-C18:1), encoded by EEFDBINF_05073.
- 2 (S)-S-adenosyl-L-methionine + Phosphatidylethanolamine (dioctadec-11-enoyl, n-C18:1) → 2 S-adenosyl-L-homocysteine zwitterion + Cyclopropane phosphatidylethanolamine (dioctadec-11,12-cyclo-anoyl, n-C18:0 cyclo) + 2 hydron in the cytosol. Cyclopropane fatty acid synthase (Phosphatidylethanolamine, n-C18:0), encoded by EEFDBINF_01953.
- hydron + NADH(2-) + Trans-Hex-2-enoyl-[acyl-carrier protein] → Hexanoyl-ACP (n-C6:0ACP) + NAD(1-) in the cytosol. Enoyl-[acyl-carrier-protein] reductase (NADH) (n-C6:0), encoded by EEFDBINF_01751.
- hydron + NADH(2-) + Trans-Oct-2-enoyl-[acyl-carrier protein] → NAD(1-) + Octanoyl-ACP (n-C8:0ACP) in the cytosol. Enoyl-[acyl-carrier-protein] reductase (NADH) (n-C8:0), encoded by EEFDBINF_01751.
- hydron + Octanoyl-ACP (n-C8:0ACP) → Acyl carrier protein + Octanoate (protein bound) in the cytosol. Lipoyl(octanoyl) transferase, encoded by EEFDBINF_00657.
- hydrogen peroxide + hydron + NADH(2-) → 2 H2O + NAD(1-) in the cytosol. NADH peroxidase (EC 1.11.1.1), encoded by EEFDBINF_00634 and EEFDBINF_00633.
- coenzyme A(4-) + 2 Flavodoxin semi oxidized + pyruvate ⇌ acetyl-CoA(4-) + CO2 + 2 Flavodoxin reduced + hydron in the cytosol. Pyruvate synthase, encoded by (EEFDBINF_01688 and EEFDBINF_00708) or (EEFDBINF_01688 and EEFDBINF_03535).
- 2-C-methyl-D-erythritol 2,4-cyclic diphosphate(2-) + 2 Flavodoxin reduced + hydron → 2 Flavodoxin semi oxidized + (2E)-4-hydroxy-3-methylbut-2-enyl diphosphate(3-) + H2O in the cytosol. 2C-methyl-D-erythritol 2,4 cyclodiphosphate dehydratase, encoded by (EEFDBINF_03106 and EEFDBINF_03535) or (EEFDBINF_03106 and EEFDBINF_00708).
- 2 Flavodoxin semi oxidized + NADPH(4-) → 2 Flavodoxin reduced + hydron + NADP(3-) in the cytosol. Flavodoxin reductase (NADPH), encoded by (EEFDBINF_04694 and EEFDBINF_03535) or (EEFDBINF_04694 and EEFDBINF_00708).
- ATP(4-) + 2 Flavodoxin reduced + 2 hydron → dATP(4-) + 2 Flavodoxin semi oxidized + H2O in the cytosol. Ribonucleoside-triphosphate reductase (ATP) (flavodoxin), encoded by (EEFDBINF_04694 and EEFDBINF_00708 and EEFDBINF_05317 and EEFDBINF_05316) or (EEFDBINF_04694 and EEFDBINF_03535 and EEFDBINF_05317 and EEFDBINF_05316) or (EEFDBINF_00708 and EEFDBINF_05317) or (EEFDBINF_03535 and EEFDBINF_05317).
- 2 Flavodoxin reduced + GTP(4-) + 2 hydron → dGTP(4-) + 2 Flavodoxin semi oxidized + H2O in the cytosol. Ribonucleoside-triphosphate reductase (GTP) (flavodoxin), encoded by (EEFDBINF_04694 and EEFDBINF_03535 and EEFDBINF_05317 and EEFDBINF_05316) or (EEFDBINF_03535 and EEFDBINF_05317) or (EEFDBINF_04694 and EEFDBINF_00708 and EEFDBINF_05317 and EEFDBINF_05316) or (EEFDBINF_00708 and EEFDBINF_05317).
- CTP(4-) + 2 Flavodoxin reduced + 2 hydron → dCTP(4-) + 2 Flavodoxin semi oxidized + H2O in the cytosol. Ribonucleoside-triphosphate reductase (CTP) (flavodoxin), encoded by (EEFDBINF_04694 and EEFDBINF_00708 and EEFDBINF_05317 and EEFDBINF_05316) or (EEFDBINF_04694 and EEFDBINF_03535 and EEFDBINF_05317 and EEFDBINF_05316) or (EEFDBINF_03535 and EEFDBINF_05317) or (EEFDBINF_00708 and EEFDBINF_05317).
- 2 Flavodoxin reduced + 2 hydron + UTP(4-) → dUTP(4-) + 2 Flavodoxin semi oxidized + H2O in the cytosol. Ribonucleoside-triphosphate reductase (UTP) (flavodoxin), encoded by (EEFDBINF_04694 and EEFDBINF_00708 and EEFDBINF_05317 and EEFDBINF_05316) or (EEFDBINF_04694 and EEFDBINF_03535 and EEFDBINF_05317 and EEFDBINF_05316) or (EEFDBINF_00708 and EEFDBINF_05317) or (EEFDBINF_03535 and EEFDBINF_05317).
- hydron + Malonyl-[acyl-carrier protein] + malonyl-CoA methyl ester(4-) → CO2 + coenzyme A(4-) + 3-Oxo-glutaryl-[acyl-carrier protein] methyl ester in the cytosol. 3-Oxo-glutaryl-[ACP] methyl ester synthase, encoded by EEFDBINF_01263.
- hydron + NADPH(4-) + 3-Oxo-glutaryl-[acyl-carrier protein] methyl ester → 3-Hydroxyglutaryl-[acyl-carrier protein] methyl ester + NADP(3-) in the cytosol. 3-Oxo-glutaryl-[ACP] methyl ester reductase, encoded by EEFDBINF_01265.
- 3-Hydroxyglutaryl-[acyl-carrier protein] methyl ester → Enoylglutaryl-[acyl-carrier protein] methyl ester + H2O in the cytosol. 3-Oxo-glutaryl-[ACP] methyl ester dehydratase, encoded by EEFDBINF_00177.
- Enoylglutaryl-[acyl-carrier protein] methyl ester + hydron + NADPH(4-) → Glutaryl-[acyl-carrier protein] methyl ester + NADP(3-) in the cytosol. Enoylglutaryl-[ACP] methyl ester reductase, encoded by EEFDBINF_01751.
- Glutaryl-[acyl-carrier protein] methyl ester + hydron + Malonyl-[acyl-carrier protein] → Acyl carrier protein + CO2 + 3-Oxo-pimeloyl-[acyl-carrier protein] methyl ester in the cytosol. 3-Oxo-pimeloyl-[ACP] methyl ester synthase, encoded by EEFDBINF_02863.
- hydron + NADPH(4-) + 3-Oxo-pimeloyl-[acyl-carrier protein] methyl ester → 3-Hydroxypimeloyl-[acyl-carrier protein] methyl ester + NADP(3-) in the cytosol. 3-Oxo-pimeloyl-[ACP] methyl ester reductase, encoded by EEFDBINF_01265.
- 3-Hydroxypimeloyl-[acyl-carrier protein] methyl ester → Enoylpimeloyl-[acyl-carrier protein] methyl ester + H2O in the cytosol. 3-Oxo-pimeloyl-[ACP] methyl ester dehydratase, encoded by EEFDBINF_00177.
- Enoylpimeloyl-[acyl-carrier protein] methyl ester + hydron + NADPH(4-) → NADP(3-) + Pimeloyl-[acyl-carrier protein] methyl ester in the cytosol. Enoylpimeloyl-[ACP] methyl ester reductase, encoded by EEFDBINF_01751.
- H2O + Pimeloyl-[acyl-carrier protein] methyl ester → methanol + Pimeloyl-[acyl-carrier protein] in the cytosol. Pimeloyl-[ACP] methyl ester esterase, encoded by EEFDBINF_04125.
- L-alanine + Pimeloyl-[acyl-carrier protein] → (8S)-8-amino-7-oxononanoic acid zwitterion + Acyl carrier protein + CO2 in the cytosol. 8-amino-7-oxononanoate synthase, encoded by EEFDBINF_00837.
- coenzyme A(4-) + 3-hydroxy-5-phosphonooxypentane-2,4-dione → acetyl-CoA(4-) + glycerone phosphate(2-) in the cytosol. 3-hydroxy-2,4-pentadione 5-phosphate thiolase, encoded by EEFDBINF_01541.
- acetyl-CoA(4-) + DTDP-4-amino-4,6-dideoxy-D-galactose → coenzyme A(4-) + DTDP-4-acetamido-4,6-dideoxy-D-galactose + hydron in the cytosol. DTDP-4-amino-4,6-dideoxy-D-glucose acetyltransferase, encoded by EEFDBINF_04550.
- DTDP-4-acetamido-4,6-dideoxy-D-galactose + beta-D-ManNAcA-(1->4)-alpha-D-GlcNAc-1-diphospho-ditrans,polycis-undecaprenol(3-) → dTDP(3-) + hydron + alpha-D-FucNAc4-(1->4)-beta-D-ManNAcA-(1->4)-D-GlcNAc-undecaprenyl diphosphate(3-) in the cytosol. DTDP-N-4-acetamido-4,6-dideoxy-D-galactose transferase, encoded by EEFDBINF_04553.
- hydron + phosphate + Cis-tetradec-7-enoyl-[acyl-carrier protein] (n-C14:1) → Acyl carrier protein + Tetradecanoyl-phosphate (n-C14:1) in the cytosol. Acyl-(acyl carrier protein):phosphate acyltransferase (C14:1), encoded by EEFDBINF_01266 and EEFDBINF_01262.
- sn-glycerol 3-phosphate(2-) + Tetradecanoyl-phosphate (n-C14:1) → 1-tetradec-7-enoyl-sn-glycerol 3-phosphate + hydron + phosphate in the cytosol. Acyl-phosphate:glycerol-3-phosphate acyltransferase (C14:1), encoded by EEFDBINF_03780.
- hydron + Cis-hexadec-9-enoyl-[acyl-carrier protein] (n-C16:1) + phosphate → Acyl carrier protein + Hexadecanoyl-phosphate (n-C16:1) in the cytosol. Acyl-(acyl carrier protein):phosphate acyltransferase (C16:1), encoded by EEFDBINF_01266 and EEFDBINF_01262.
- sn-glycerol 3-phosphate(2-) + Hexadecanoyl-phosphate (n-C16:1) → 1-hexadec-9-enoyl-sn-glycerol 3-phosphate + hydron + phosphate in the cytosol. Acyl-phosphate:glycerol-3-phosphate acyltransferase (C16:1), encoded by EEFDBINF_03780.
- FADH2(2-) + 2 hydron + IscU with two bound [2Fe-2S] clusters → FAD + IscU with bound [4Fe-4S] cluster in the cytosol. ISC [4Fe-4S] Reduction, encoded by EEFDBINF_03120.
- 4 hydron + IscU with bound [4Fe-4S] cluster → tetra-mu3-sulfido-tetrairon(2+) + IscU scaffold protein in the cytosol. ISC [4Fe-4S] Transfer, encoded by EEFDBINF_03120 and EEFDBINF_03119.
- 2 tetra-mu3-sulfido-tetrairon(2+) + hydrogen peroxide + 2 hydron → 2 [3Fe-4S] damaged iron-sulfur cluster + 2 iron(3+) + 2 H2O in the cytosol. Iron-sulfur cluster damage (peroxide, spontaneous), spontaneous (no gene).
- [3Fe-4S] damaged iron-sulfur cluster + iron(2+) → tetra-mu3-sulfido-tetrairon(2+) in the cytosol. Iron-sulfur cluster repair, encoded by EEFDBINF_05291.
- 2 tetra-mu3-sulfido-tetrairon(2+) + 2 hydron + 2 nitric oxide → 2 [3Fe-4S] damaged iron-sulfur cluster + 2 iron(3+) + H2O + dinitrogen oxide in the cytosol. Iron-sulfur cluster damage (nitrous oxide, spontaneous), spontaneous (no gene).
- [2Fe-1S] desulfurated iron-sulfur cluster + IscS with bound sulfur + IscU scaffold protein → 4 hydron + IscS sulfur acceptor protein + IscU with bound [2Fe-2S] cluster in the cytosol. ISC [2Fe-2S] regeneration, encoded by EEFDBINF_03120 and EEFDBINF_03121.
- 4 hydron + IscU with bound [2Fe-2S] cluster → di-mu-sulfido-diiron(2+) + IscU scaffold protein in the cytosol. ISC [2Fe-2S] Transfer, encoded by EEFDBINF_03120 and EEFDBINF_03119.
- FADH2(2-) + 2 iron(2+) + 2 IscS with bound sulfur + IscU with bound [2Fe-2S] cluster → FAD + 6 hydron + 2 IscS sulfur acceptor protein + IscU with two bound [2Fe-2S] clusters in the cytosol. ISC [2Fe-2S] Synthesis II, encoded by EEFDBINF_03121 and EEFDBINF_03120.
- (6S)-5-formyltetrahydrofolate(2-) + hydron → H2O + (6R)-5,10-methenyltetrahydrofolate in the cytosol. Aminomethyltransferase, encoded by EEFDBINF_03551.
- Dodecanoyl-ACP (n-C12:0ACP) + hydron + phosphate → Acyl carrier protein + Dodecanoly-phosphate (n-C12:0) in the cytosol. Acyl-(acyl carrier protein):phosphate acyltransferase (C12:0), encoded by EEFDBINF_01266 and EEFDBINF_01262.
- Dodecanoly-phosphate (n-C12:0) + sn-glycerol 3-phosphate(2-) → 1-lauroyl-sn-glycerol 3-phosphate(2-) + hydron + phosphate in the cytosol. Acyl-phosphate:glycerol-3-phosphate acyltransferase (C12:0), encoded by EEFDBINF_03780.
- hydron + Palmitoyl-ACP (n-C16:0ACP) + phosphate → Acyl carrier protein + Hexadecanoyl-phosphate (n-C16:0) in the cytosol. Acyl-(acyl carrier protein):phosphate acyltransferase (C16:0), encoded by EEFDBINF_01266 and EEFDBINF_01262.
- H2O + Hexadecanoyl-phosphate (n-C16:0) → 2 hydron + hexadecanoate + phosphate in the cytosol. Acylphosphatase (C16:0), encoded by EEFDBINF_01029.
- 6,7-Dihydropteridine + 3 hydron + NADPH(4-) → NADP(3-) + 5,6,7,8-tetrahydropteridine in the cytosol. Dihydropteridine reductase, encoded by EEFDBINF_00603.
- 6,7-Dihydropteridine + 3 hydron + NADH(2-) → NAD(1-) + 5,6,7,8-tetrahydropteridine in the cytosol. Dihydropteridine reductase (NADH), encoded by EEFDBINF_00603.
- ATP(4-) + dehydroglycinate + 1-deoxy-D-xylulose 5-phosphate(2-) + hydron + IscS with bound sulfur + NADPH(4-) → 4-methyl-5-(2-phosphonatooxyethyl)thiazole(2-) + adenosine 5'-monophosphate(2-) + CO2 + 2 H2O + IscS sulfur acceptor protein + NADP(3-) + diphosphate(3-) in the cytosol. Thiazole phosphate synthesis, encoded by EEFDBINF_00449 and EEFDBINF_04763 and EEFDBINF_03121 and EEFDBINF_04766 and EEFDBINF_04765.
- ATP(4-) + hydron + octanoate → adenosine 5'-monophosphate(2-) + Octanoate (protein bound) + diphosphate(3-) in the cytosol. Octanoate non-lipoylated apo domain ligase, encoded by EEFDBINF_05440.
- ATP(4-) + hydron + Ecoli_panGEMs__h2co3 + L-threonine zwitterion → Ecoli_panGEMs__C20641 + H2O + diphosphate(3-) in the cytosol. ATP:L-threonyl,HCO3- adenylyltransferase, encoded by EEFDBINF_04007.
- Ecoli_panGEMs__C17324 + Ecoli_panGEMs__C20641 → Ecoli_panGEMs__C20751 + adenosine 5'-monophosphate(2-) in the cytosol. L-threonylcarbamoyladenylate:adenine37 in tRNA N6-L-threonylcarbamoyltransferase, encoded by EEFDBINF_03785.
- 2-Acyl-sn-glycero-3-phosphoglycerol (n-C16:0) + ATP(4-) + hexadecanoate → adenosine 5'-monophosphate(2-) + Phosphatidylglycerol (dihexadecanoyl, n-C16:0) + diphosphate(3-) in the cytosol. 2-acyl-glycerophospho-glycerol acyltransferase (n-C16:0), encoded by EEFDBINF_03444.
- 2-Acyl-sn-glycero-3-phosphoglycerol (n-C16:0) + Phosphatidylglycerol (dihexadecanoyl, n-C16:0) → Acyl phosphatidylglycerol (n-C16:0) + sn-glycero-3-phosphoglycerol(1-) in the cytosol. Lysophospholipase L2 (acyltransferase, 2-acyl-glycerophosphoglycerol, n-C16:0), encoded by EEFDBINF_04589.
- 2-hexadecanoyl-sn-glycero-3-phosphoethanolamine zwitterion + Phosphatidylglycerol (dihexadecanoyl, n-C16:0) → Acyl phosphatidylglycerol (n-C16:0) + glycerophosphatidylethanolamine in the cytosol. Lysophospholipase L2 (acyltransferase, 2-acyl-glycerophosphoethanolamine, n-C16:0), encoded by EEFDBINF_04589.
- sn-glycerol 3-phosphate(2-) + Hexadecanoyl-phosphate (n-C16:0) → 1-palmitoyl-sn-glycerol 3-phosphate(2-) + hydron + phosphate in the cytosol. Acyl-phosphate:glycerol-3-phosphate acyltransferase (C16:0), encoded by EEFDBINF_03780.
- Dodecanoly-phosphate (n-C12:0) + H2O → dodecanoate + 2 hydron + phosphate in the cytosol. Acylphosphatase (C12:0), encoded by EEFDBINF_01029.
- H2O + Hexadecanoyl-phosphate (n-C16:1) → 2 hydron + palmitoleate + phosphate in the cytosol. Acylphosphatase (C16:1), encoded by EEFDBINF_01029.
- 2-Acyl-sn-glycero-3-phosphoethanolamine (n-C16:1) + ATP(4-) + palmitoleate → adenosine 5'-monophosphate(2-) + Phosphatidylethanolamine (dihexadec-9enoyl, n-C16:1) + diphosphate(3-) in the cytosol. 2-acyl-glycerophospho-ethanolamine acyltransferase (n-C16:1), encoded by EEFDBINF_03444.
- 2-Acyl-sn-glycero-3-phosphoglycerol (n-C16:1) + ATP(4-) + palmitoleate → adenosine 5'-monophosphate(2-) + Phosphatidylglycerol (dihexadec-9-enoyl, n-C16:1) + diphosphate(3-) in the cytosol. 2-acyl-glycerophospho-glycerol acyltransferase (n-C16:1), encoded by EEFDBINF_03444.
- 2-Acyl-sn-glycero-3-phosphoglycerol (n-C16:1) + Phosphatidylglycerol (dihexadec-9-enoyl, n-C16:1) → Acyl phosphatidylglycerol (n-C16:1) + sn-glycero-3-phosphoglycerol(1-) in the cytosol. Lysophospholipase L2 (acyltransferase, 2-acyl-glycerophosphoglycerol, n-C16:1), encoded by EEFDBINF_04589.
- 2 (S)-S-adenosyl-L-methionine + Phosphatidylglycerol (dihexadec-9-enoyl, n-C16:1) → 2 S-adenosyl-L-homocysteine zwitterion + Cyclopropane phosphatidylglycerol (dihexadec-9,10-cyclo-anoyl, n-C16:0 cyclo) + 2 hydron in the cytosol. Cyclopropane fatty acid synthase (Phosphatidylglycerol, n-C16:0), encoded by EEFDBINF_01953.
- 2-Acyl-sn-glycero-3-phosphoethanolamine (n-C16:1) + Phosphatidylglycerol (dihexadec-9-enoyl, n-C16:1) → Acyl phosphatidylglycerol (n-C16:1) + glycerophosphatidylethanolamine in the cytosol. Lysophospholipase L2 (acyltransferase, 2-acyl-glycerophosphoethanolamine, n-C16:1), encoded by EEFDBINF_04589.
- H2O + Tetradecanoyl-phosphate (n-C14:1) → 2 hydron + phosphate + myristoleate in the cytosol. Acylphosphatase (C14:1), encoded by EEFDBINF_01029.
- 2-Acyl-sn-glycero-3-phosphoethanolamine (n-C14:1) + ATP(4-) + myristoleate → adenosine 5'-monophosphate(2-) + Phosphatidylethanolamine (ditetradec-7-enoyl, n-C14:1) + diphosphate(3-) in the cytosol. 2-acyl-glycerophospho-ethanolamine acyltransferase (n-C14:1), encoded by EEFDBINF_03444.
- 2-Acyl-sn-glycero-3-phosphoglycerol (n-C14:1) + ATP(4-) + myristoleate → adenosine 5'-monophosphate(2-) + Phosphatidylglycerol (ditetradec-7-enoyl, n-C14:1) + diphosphate(3-) in the cytosol. 2-acyl-glycerophospho-glycerol acyltransferase (n-C14:1), encoded by EEFDBINF_03444.
- 2-Acyl-sn-glycero-3-phosphoglycerol (n-C14:1) + Phosphatidylglycerol (ditetradec-7-enoyl, n-C14:1) → Acyl phosphatidylglycerol (n-C14:1) + sn-glycero-3-phosphoglycerol(1-) in the cytosol. Lysophospholipase L2 (acyltransferase, 2-acyl-glycerophosphoglycerol, n-C14:1), encoded by EEFDBINF_04589.
- 2-Acyl-sn-glycero-3-phosphoethanolamine (n-C14:1) + Phosphatidylglycerol (ditetradec-7-enoyl, n-C14:1) → Acyl phosphatidylglycerol (n-C14:1) + glycerophosphatidylethanolamine in the cytosol. Lysophospholipase L2 (acyltransferase, 2-acyl-glycerophosphoethanolamine, n-C14:1), encoded by EEFDBINF_04589.
- acetyl-CoA(4-) + L-phenylalanine zwitterion → Ecoli_panGEMs__C03519 + coenzyme A(4-) in the cytosol. acetyl-CoA:L-phenylalanine N-acetyltransferase, encoded by EEFDBINF_04155.
- acetyl-CoA(4-) + Rhamanosyl-N-acetylglucosamyl-undecaprenyl diphosphate → O-acetyl-rhamanosyl-N-acetylglucosamyl-undecaprenyl diphosphate + coenzyme A(4-) in the cytosol. Rhamanosyl-N-acetylglucosamyl-undecaprenyl diphosphate O-acetyltransferase (LPS O16 antigen biosynthesis), encoded by GAP.